AGORA2 Bacillus cereus BAG5X12 1: N-glycan degradation
Organism: Bacillus cereus BAG5X12 1
5 reactions and 4 genes.

- CMP-N-acetyl-beta-neuraminate(2-) + alpha-N-acetylneuraminosyl-(2->3)-beta-D-galactosyl-(1->4)-beta-D-glucosylceramide(1-) <=> CMP + GD3 + H+ in the cytosol. CMP-N-acetylneuraminate:alpha-N-acetylneuraminyl-2,3-beta-D-galactoside alpha-2,8-N-acetylneuraminyltransferase, encoded by IEG_RS03895.
- alpha-N-Acetylneuraminyl-2,3-beta-D-galactosyl-R + CMP-N-acetyl-beta-neuraminate(2-) <=> alpha-N-Acetylneuraminyl-2,8-alpha-N-acetylneuraminyl-2,3-beta-D- galactosyl-R + CMP + H+ in the cytosol. CMP-N-acetylneuraminate:alpha-N-acetylneuraminyl-2,3-beta-D-galactoside alpha-2,8-N-acetylneuraminyltransferase, encoded by IEG_RS03895.
- N-acetylneuraminate + GT1b <=> GQ1 + H2O in the cytosol. Acylneuraminyl hydrolase, encoded by IEG_RS06040.
- N-acetylneuraminate + D-galactosyl-N-acylsphingosine + H+ <=> N-Acetylneuraminyl-Galactosylceramide + H2O in the cytosol. Acylneuraminyl hydrolase, encoded by IEG_RS06040.
- ganglioside GM1 + H2O <=> N-Acetyl-D-galactosaminyl-1,4-beta-N-acetylneuraminyl-2,3-alpha-D- galactosyl-1,4-beta-D-glucosylceramide + D-Galactose in the cytosol. D-Galactosyl-N-acetyl-D-galactosaminyl-(N-acetylneuraminyl)-D- galactosyl-D-glucosylceramide galactohydrolase, encoded by IEG_RS26765 or IEG_RS26725.

Genes: IEG_RS03895, IEG_RS06040, IEG_RS26765, IEG_RS26725